AGORA2 Salmonella enterica subsp enterica serovar Thompson str 2010K 1863: Fructose and mannose metabolism
Organism: Salmonella enterica subsp enterica serovar Thompson str 2010K 1863
19 reactions and 20 genes.

reaction | equation | compartment | EC | gene rule | PMID
D-Fructose 1-Phosphate D-Glyceraldehyde-3-Phosphate-Lyase | D-Fructose 1-phosphate <-> Dihydroxyacetone phosphate + D-Glyceraldehyde | cytosol | 4.1.2.13 | C764_RS0104635 | -
L-fuculose 1-phosphate aldolase | L-Fuculose 1-phosphate <-> Dihydroxyacetone phosphate + (S)-lactaldehyde | cytosol | 4.1.2.17 | C764_RS0118060 | -
Rhamnulose-1-phosphate aldolase | L-Rhamnulose 1-phosphate <-> Dihydroxyacetone phosphate + (S)-lactaldehyde | cytosol | 4.1.2.19 | C764_RS0122365 | -
L-fucose isomerase | L-fucose <-> L-fuculose | cytosol | 5.3.1.25 | C764_RS0118070 | -
L-fuculokinase | ATP + L-fuculose -> ADP + L-Fuculose 1-phosphate + H+ | cytosol | 2.7.1.51 | C764_RS0118075 | -
Hexokinase (D-Mannose:ATP) | ATP + D-Mannose -> ADP + H+ + D-Mannose 6-phosphate | cytosol | 2.7.1.1, 2.7.1.7 | - | -
Mannose-6-Phosphate Isomerase | D-Mannose 6-phosphate <-> D-Fructose 6-phosphate | cytosol | 5.3.1.8 | C764_RS0123050 or C764_RS0117385 or C764_RS0118455 or C764_RS0117035 | -
mannitol-1-phosphate 5-dehydrogenase | D-Mannitol 1-phosphate + NAD+ <-> D-Fructose 6-phosphate + H+ + NADH | cytosol | 1.1.1.17 | C764_RS0118830 | -
sorbitol-6-phosphate dehydrogenase | NAD+ + D-Sorbitol 6-phosphate <-> D-Fructose 6-phosphate + H+ + NADH | cytosol | 1.1.1.140 | C764_RS0109650 | -
Phosphomannomutase | D-Mannose 1-phosphate <-> D-Mannose 6-phosphate | cytosol | 5.4.2.8 | C764_RS0123055 or C764_RS0118450 | -
Mannose-1-Phosphate Guanylyltransferase (GDP) | GDP + H+ + D-Mannose 1-phosphate -> GDP-alpha-D-mannose(2-) + phosphate | cytosol | 2.7.7.22 | C764_RS0123050 or C764_RS0118455 | -
GDP-D-Mannose Dehydratase | GDP-alpha-D-mannose(2-) -> GDP-4-dehydro-6-deoxy-alpha-D-mannose(2-) + H2O | cytosol | 4.2.1.47 | C764_RS0118475 | -
GDP-L-Fucose Synthase | GDP-4-dehydro-6-deoxy-alpha-D-mannose(2-) + H+ + NADPH -> GDP-L-fucose(2-) + NADP+ | cytosol | 1.1.1.271 | C764_RS0118470 | -
Alpha-galactosidase (EC 3.2.1.22) | H2O + mannotriose (beta-1,4) <-> D-Galactose + Melibiose | cytosol | 3.2.1.22 | C764_RS0116725 | -
L-rhamnose isomerase | L-Rhamnose <-> L-Rhamnulose | cytosol | 5.3.1.14 | C764_RS0122360 | -
rhamnulokinase | ATP + L-Rhamnulose -> ADP + H+ + L-Rhamnulose 1-phosphate | cytosol | 2.7.1.5 | C764_RS0122355 | -
D-Sorbitol Dehydrogenase (D-Fructose Producing) | NAD+ + D-glucitol -> D-Fructose + H+ + NADH | cytosol | 1.1.1.14, 1.1.1.15 | - | -
Hexokinase (D-Fructose:ATP) | ATP + D-Fructose -> ADP + D-Fructose 6-phosphate + H+ | cytosol | 2.7.1.1, 2.7.1.4 | C764_RS0117410 | -
xylose isomerase | D-glucose <-> D-Fructose | cytosol | 5.3.1.5 | C764_RS0118970 | -